Lactobacillus delbrueckii subsp. jakobsenii ZN7a-9 = DSM 26046 (Tjmoutinho/Lactobacillus): Fructose and mannose metabolism
Organism: Lactobacillus delbrueckii subsp. jakobsenii
7 reactions and 7 genes.
The model file names no subsystems; reactions are grouped by the subsystem or pathway that their identifiers have in BiGG, VMH, KEGG or MetaCyc, so a group may be only a fragment of its pathway.

reaction | equation | compartment | EC | gene rule | PMID
ATP:6-deoxy-L-galactose 1-phosphotransferase | ATP + L-Fucose ⇌ ADP + H+ + L-Fucose 1-phosphate | cytosol | 2.7.1.52 | 1217420_._5_._peg_._129 | -
ATP:D-fructose 1-phosphotransferase | ATP + D-Fructose ⇌ ADP + H+ + D-fructose-1-phosphate | cytosol | 2.7.1.3 | 1217420_._5_._peg_._1402 | -
ATP:D-fructose-1-phosphate 6-phosphotransferase | ATP + D-fructose-1-phosphate ⇌ ADP + H+ + D-fructose-1,6-bisphosphate | cytosol | 2.7.1.56 | 1217420_._5_._peg_._129 | -
D-Fructose 1-phosphate D-glyceraldehyde-3-phosphate-lyase | D-fructose-1-phosphate ⇌ Glycerone-phosphate + D-Glyceraldehyde | cytosol | 4.1.2.13 | 1217420_._5_._peg_._576 | -
L-Rhamnulose-1-phosphate lactaldehyde-lyase | L-Rhamnulose 1-phosphate ⇌ Glycerone-phosphate + L-Lactaldehyde | cytosol | 4.1.2.19 | 1217420_._5_._peg_._681 | -
ATP:D-glyceraldehyde 3-phosphotransferase | ATP + D-Glyceraldehyde ⇌ ADP + H+ + Glyceraldehyde3-phosphate | cytosol | 2.7.1.28 | 1217420_._5_._peg_._1322 | -
D-Mannose 6-phosphate 1,6-phosphomutase | D-mannose-6-phosphate ⇌ D-Mannose1-phosphate | cytosol | 5.4.2.8 | 1217420_._5_._peg_._764 or 1217420_._5_._peg_._867 | -

Genes: 1217420_._5_._peg_._1322, 1217420_._5_._peg_._129, 1217420_._5_._peg_._1402, 1217420_._5_._peg_._576, 1217420_._5_._peg_._681, 1217420_._5_._peg_._764, 1217420_._5_._peg_._867